Drug metabolism in Moraxella catarrhalis 101P30B1
Subsystem of AGORA2 Moraxella catarrhalis 101P30B1, a genome-scale metabolic model of Moraxella catarrhalis 101P30B1, version 2.01. It holds 5 reactions and 1 gene.
Reactions are grouped by the subsystem they have in other AGORA2 strains.

1. Chloramphenicol Microbiota nitroreduction (CAP_NR)
   Chloramphenicol + H+ + NADPH <=> H2O + NADP+ + Nitrosochloramphenicol  (cytoplasm)
   Genes: 857572.3.332.peg

2. Cytochrome Cbb3 oxidase (Ubiquinol), periplasmatic (CCOuqpp)
   4 H+ [cytoplasm] + 0.5 O2 [cytoplasm] + Ubiquinol-8 [cytoplasm] => H2O [cytoplasm] + 4 H+ [periplasm] + Ubiquinone-8 [cytoplasm]

3. Clonazepam Microbiota nitroreduction (CZP_NR)
   Clonazepam + 3 H+ + 3 NADPH <=> 7-Aminoclonazepam + 2 H2O + 3 NADP+  (cytoplasm)
   Genes: 857572.3.332.peg

4. Nitrazepam Microbiota nitroreduction (NZP_NR)
   3 H+ + 3 NADPH + Nitrazepam, Benzalin, Neozepam <=> 7-Amino Nitrozepam + 2 H2O + 3 NADP+  (cytoplasm)
   Genes: 857572.3.332.peg

5. NAD(P) transhydrogenase, periplasmatic (THD2pp), EC 1.6.1.1
   2 H+ [periplasm] + NADH [cytoplasm] + NADP+ [cytoplasm] => 2 H+ [cytoplasm] + NAD+ [cytoplasm] + NADPH [cytoplasm]